Path2Models BMID000000140796: Styrene degradation
Organism: Synechococcus sp. (strain JA-3-3Ab)
2 reactions and 2 genes.
The model assigns no subsystems; reactions are grouped by the KEGG pathway of their KEGG reaction, so a group may be only a fragment of its pathway. Arrows are two-way because the pipeline did not curate directions.

1. 2-phenylacetamide amidohydrolase, EC 3.5.1.4
   H(+) + H2O + 2-phenylacetamide <=> H(+) + NH4(+) + phenylacetate  (intracellular)
   Genes: CYA_2100

2. R05551, EC 3.5.1.4, 3.5.1.49
   H2O + acrylamide <=> acrylate + NH4(+)  (intracellular)
   Genes: CYA_2100 or MetaCyc_GHFX_2092_MONOMER

Genes: CYA_2100, MetaCyc_GHFX_2092_MONOMER